N-glycan degradation in Salmonella enterica subsp enterica serovar Agona str 18 H 07
Subsystem of AGORA2 Salmonella enterica subsp enterica serovar Agona str 18 H 07, a genome-scale metabolic model of Salmonella enterica subsp enterica serovar Agona str 18 H 07, version 2.01. It holds 8 reactions and 9 genes.

reaction | equation | compartment | EC | gene rule | PMID
AFFH: alpha-L-fucoside fucohydrolase | alpha-L-Fucoside + H2O <-> L-fucose + alcohol | cytosol | - | WP_000024783.1 | -
ANANBGANANT: CMP-N-acetylneuraminate:alpha-N-acetylneuraminyl-2,3-beta-D-galactoside alpha-2,8-N-acetylneuraminyltransferase | CMP-N-acetyl-beta-neuraminate(2-) + alpha-N-acetylneuraminosyl-(2->3)-beta-D-galactosyl-(1->4)-beta-D-glucosylceramide(1-) <-> CMP + GD3 + H+ | cytosol | - | SA18_RS20150 or WP_000348074.1 | -
ANANGAANT: CMP-N-acetylneuraminate:alpha-N-acetylneuraminyl-2,3-beta-D-galactoside alpha-2,8-N-acetylneuraminyltransferase | alpha-N-Acetylneuraminyl-2,3-beta-D-galactosyl-R + CMP-N-acetyl-beta-neuraminate(2-) <-> alpha-N-Acetylneuraminyl-2,8-alpha-N-acetylneuraminyl-2,3-beta-D- galactosyl-R + CMP + H+ | cytosol | - | SA18_RS20150 or WP_000348074.1 | -
ANH: Acylneuraminyl hydrolase | N-acetylneuraminate + GT1b <-> GQ1 + H2O | cytosol | - | WP_000871527.1 or SA18_RS12970 | -
ANMNLH: Acylneuraminyl hydrolase | N-acetylneuraminate + D-galactosyl-N-acylsphingosine + H+ <-> N-Acetylneuraminyl-Galactosylceramide + H2O | cytosol | - | SA18_RS12970 or WP_000871527.1 | -
BGALPPH: beta-L-galactose-1-phosphate phosphohydrolase | D-galactopyranose 1-phosphate + H2O <-> L-Galactose + phosphate | cytosol | - | WP_000830109.1 | -
DCLMPDOH: Dolichyl-beta-D-mannosyl-phosphate dolichylphosphohydrolase | Dolichyl phosphate D-mannose, human liver homolog + 10 H2O <-> dolichyl phosphate(2-) + 10 H+ + 10 D-Mannose | cytosol | - | WP_000595626.1 | -
GALGGT: UDP-alpha-D-galactose:D-galactosyl-(1->4)-beta-D-glucosyl-R 3-beta-galactosyltransferase | D-Galactosyl-1,4-beta-D-glucosyl-R + UDP-D-galactose(2-) <-> D-Galactosyl-1,3-beta-D-galactosyl-1,4-beta-D-glucosyl-R + H+ + UDP | cytosol | - | SA18_RS27685 or WP_000741214.1 | -